Generated by homology with MetaCyc database (JunGeng/Microbiota-D3): UDP-N-acetyl-D-glucosamine biosynthesis II
Organism: Lachnospiraceae bacterium 1 4 56FAA
4 reactions and 4 genes.

reaction | equation | compartment | EC | gene rule | PMID
glucokinase;alpha-D-glucopyranose 6-kinase;ATP:D-glucose 6-phosphotransferase;hexokinase | ATP + D-Glucose -> ADP + D-glucose-6-phosphate + H+ | system | 2.7.1.1, 2.7.1.2 | WP_009266265.1 | -
phosphohexose isomerase;phosphoglucose isomerase;glucose-6-phosphate isomerase;Glucose-6-phosphate isomerase;glucose 6-phosphate isomerase | D-glucose-6-phosphate <-> beta-D-fructofuranose 6-phosphate | system | 5.3.1.9 | WP_009267578.1 | -
glutamine:fructose-6-phosphate amidotransferase;D-glucosamine-6-phosphate synthase;glutaminemdashfructose-6-phosphate transaminase;glucosamine:fructose-6-phosphate aminotransferase;L-glutaminemdashD-fructose-6-phosphate aminotransferase;glucosamine-fructose-6-phosphate aminotransferase | beta-D-fructofuranose 6-phosphate + L-glutamine <-> D-Glucosamine phosphate + L-glutamate | system | 2.6.1.16 | WP_009267708.1 | -
UDP-N-acetylglucosamine pyrophosphorylase;N-acetylglucosamine-1-phosphate uridylyltransferase;N-acetylglucosamine-1-phosphate uridyltransferase;UDP-N-acetylglucosamine diphosphorylase | N-acetyl-alpha-D-glucosamine 1-phosphate + H+ + UTP -> diphosphate + UDP-N-acetyl-alpha-D-glucosamine | system | 2.7.7.23 | WP_009268349.1 | -